Phosphonate and phosphinate metabolism in an organism or community that the file does not name
Subsystem of SRR9220699.asm1 (Gibbons-Lab/2021_microbiome_course_data), a genome-scale metabolic model of an organism or community that the file does not name. It holds 3 reactions and 2 genes.
The model file names no subsystems; reactions are grouped by the subsystem or pathway that their identifiers have in BiGG, VMH, KEGG or MetaCyc, so a group may be only a fragment of its pathway.

1. 2 aminoethylphosphonate pyruvate transaminase (AEPTA)
   2-Aminoethylphosphonate + Pyruvate <-> L-Alanine + Phosphonoacetaldehyde + H+  (cytosol)
   Genes: k141_101_9

2. Phosphonoaldehyde dehydrogenase   NADH (PALDO2)
   NADH + O2 + Phosphonoacetaldehyde <-> H2O + NAD+ + Phosphonoacetate  (cytosol)

3. Phosphonoacetate hydrolase (PHNACH)
   H2O + Phosphonoacetate -> Acetate + Phosphate  (cytosol)
   Genes: k141_106_4